SRR9275357.asm1 (Gibbons-Lab/2021_microbiome_course_data): Pyrimidine metabolism
Organism: an organism or community that the file does not name
7 reactions and 5 genes.
The model file names no subsystems; reactions are grouped by the subsystem or pathway that their identifiers have in BiGG, VMH, KEGG or MetaCyc, so a group may be only a fragment of its pathway.

reaction | equation | compartment | EC | gene rule | PMID
DCTP deaminase | CTP + H2O + H+ -> Ammonium + UTP | cytosol | 3.5.4.13 | k141_14_56 | -
RNTR4_2 | Reduced FMN + UTP -> DUTP + FMN C17H19N4O9P + H2O | cytosol | - | k141_40_4 | -
DUTP:cytidine 5'-phosphotransferase | Cytidine + DUTP <-> CMP + DUDP + H+ | cytosol | 2.7.1.48 | - | -
Dihydropyrimidinase | 5,6-dihydrouracil + H2O -> N-Carbamoyl-beta-alanine + H+ | cytosol | 3.5.2.2 | k141_70_27 | -
Beta-ureidopropionase | N-Carbamoyl-beta-alanine + H2O + 2 H+ -> Beta-Alanine + CO2 + Ammonium | cytosol | 3.5.1.6 | k141_70_31 | -
Pyruvate kinase(5) | H+ + IDP + Phosphoenolpyruvate -> ITP + Pyruvate | cytosol | 2.7.1.40 | k141_71_9 | -
RNTR3_2 | CTP + Reduced FMN -> DCTP + FMN C17H19N4O9P + H2O | cytosol | - | k141_40_4 | -